Phenylalanine metabolism in Homo sapiens
Subsystem of Generic genome-scale metabolic model of Homo sapiens (lalith747/se23ucab012-imat-metabolic-pipeline), a genome-scale metabolic model of Homo sapiens. It holds 6 reactions and 3 genes.

- AKG + phenylalanine ⇌ glutamate + phenylpyruvate in the mitochondria. Phenylalanine Transaminase, Mitochondrial (EC 2.6.1.58), encoded by GOT2 or TAT.
- NAD+ + Phenyllactate ⇌ H+ + NADH + phenylpyruvate in the cytosol. Formation of Phenyl-Lactate (EC 1.1.1.28), no gene assigned.
- H+ + NADPH + O2 + 3-(3-Hydroxy-Phenyl)Propionate → H2O + NADP+ + 3-(3-Hydroxy-Phenyl)Propionate Hydroxy Derivative in the cytosol. Hydroxylation of 3- (3-Hydroxyphenyl)Propionate (EC 3.1.1.4), no gene assigned. PMID 11375750.
- UDP-glucuronate + 3-(3-Hydroxy-Phenyl)Propionate Hydroxy Derivative → H+ + UDP + 3-(3-Hydroxy-Phenyl)Propionate Hydroxy Derivative Glucuronide in the cytosol. Glucuronidation of 3- (3-Hydroxyphenyl)Propionate Hydroxy Derivative, no gene assigned. PMID 11375750.
- ATP + CoA + phenylacetate → AMP + phenylacetyl-CoA + PPi in the mitochondria. phenylacetate-CoA ligase, mitochondrial, no gene assigned.
- glycine + phenylacetyl-CoA ⇌ CoA + H+ + phenylacetylglycine in the mitochondria. Glycine-N-Acetyltransferase (EC 2.3.1.13), encoded by GLYAT. PMID 18854818, 21591676.

Genes: GOT2, TAT, GLYAT